One subsystem of EMBL GEMs Bacillus cytotoxicus NVH 391 98, a genome-scale metabolic model of Bacillus cytotoxicus NVH 391 98: 70 reactions and 50 genes.
The model file names no subsystems; reactions are grouped by the subsystem or pathway that their identifiers have in BiGG, VMH, KEGG or MetaCyc, so a group may be only a fragment of its pathway.

reaction | equation | compartment | EC | gene rule | PMID
S-Propane-1,2-diol facilitated transport | (S)-Propane-1,2-diol [extracellular space] <=> (S)-Propane-1,2-diol [cytosol] | several | - | - | -
Lacaldehyde reductase (S-propane-1,2-diol forming) | H+ + L-Lactaldehyde + NADH <=> (S)-Propane-1,2-diol + NAD+ | cytosol | 1.1.1.77 | WP_011984085.1 or WP_041809664.1 | -
2-dehydro-D-gluconate reductase (NADH) | H+ + NADH + 2-Dehydro-D-gluconate => D-Gluconate + NAD+ | cytosol | - | WP_012095969.1 | -
Gluconokinase | ATP + D-Gluconate => 6-Phospho-D-gluconate + ADP + H+ | cytosol | 2.7.1.12 | WP_012094147.1 | -
2-dehydro-D-gluconate reductase (NADPH) | H+ + NADPH + 2-Dehydro-D-gluconate => D-Gluconate + NADP+ | cytosol | 1.1.1.215 | WP_012095969.1 | -
Arbutin 6-phosphate glucohydrolase | Arbutin 6-phosphate + H2O => D-Glucose 6-phosphate + Hydroquinone | cytosol | 3.2.1.86 | WP_012096199.1 | -
Phosphoglucomutase | D-Glucose 1-phosphate <=> D-Glucose 6-phosphate | cytosol | 5.4.2.5 | WP_011983285.1 | -
Alpha,alpha-trehalose-phosphate synthase (UDP-forming) | D-Glucose 6-phosphate + UDPglucose => H+ + Alpha,alpha'-Trehalose 6-phosphate + UDP | cytosol | 2.4.1.15 | - | -
Trehalose-6-phosphate hydrolase | H2O + Alpha,alpha'-Trehalose 6-phosphate => D-Glucose 6-phosphate + D-Glucose | cytosol | 3.2.1.93 | WP_012095175.1 or WP_081428428.1 | -
N-acetylmuramate 6-phosphate hydrolase | N-acetylmuramate 6-phosphate + H2O => N-Acetyl-D-glucosamine 6-phosphate + D-Lactate | cytosol | 4.2.1.126 | WP_011983773.1 | -
N-acetylglucosamine-6-phosphate deacetylase | N-Acetyl-D-glucosamine 6-phosphate + H2O => Acetate + D-Glucosamine 6-phosphate | cytosol | 3.5.1.25 | WP_041810523.1 | -
Glucosamine-6-phosphate deaminase | D-Glucosamine 6-phosphate + H2O => D-Fructose 6-phosphate + Ammonium | cytosol | 3.5.99.6 | WP_012095210.1 | -
D-fructose 6-phosphate phosphatase | D-Fructose 6-phosphate + H2O => D-Fructose + Phosphate | cytosol | - | WP_012096360.1 or WP_087094353.1 | -
Hexokinase (D-fructose:ATP) | ATP + D-Fructose => ADP + D-Fructose 6-phosphate + H+ | cytosol | 2.7.1.4 | - | -
Mannose-6-phosphate isomerase | D-Mannose 6-phosphate <=> D-Fructose 6-phosphate | cytosol | 5.3.1.8 | WP_011984248.1 or WP_041810023.1 | -
N-acetylmannosamine 6-phosphate epimerase | N-Acetyl-D-mannosamine 6-phosphate <=> N-Acetyl-D-glucosamine 6-phosphate | cytosol | 5.1.3.9 | - | -
N-Acetylneuraminate lyase | N-Acetylneuraminate => N-Acetyl-D-mannosamine + Pyruvate | cytosol | 4.1.3.3 | - | -
N-acetyl-D-mannosamine kinase | N-Acetyl-D-mannosamine + ATP => N-Acetyl-D-mannosamine 6-phosphate + ADP + H+ | cytosol | 2.7.1.60 | WP_012096160.1 | -
Methylisocitrate lyase | Methylisocitrate <=> Pyruvate + Succinate | cytosol | 4.1.3.30 | WP_012094217.1 | -
Aldehyde dehydrogenase (butanal, NAD) | Butanal + H2O + NAD+ => Butyrate (n-C4:0) + 2 H+ + NADH | cytosol | - | WP_012094672.1 | -
L-fucose isomerase | D Arabinose <=> D-Ribulose | cytosol | 5.3.1.3 | WP_012094856.1 | -
Arginine deiminase | L-Arginine + H2O => L-Citrulline + Ammonium | cytosol | 3.5.3.6 | WP_011983464.1 | -
6-phospho-beta-glucosidase | H2O + 6pgg c => D-Glucose 6-phosphate + D-Glucose | cytosol | - | WP_012096199.1 | -
3,5-cyclic-nucleotide phosphodiesterase | H2O + Cyclic diguanosine monophosphate => H+ + 5-Phosphoguanylyl(3->5)guanosine | cytosol | - | WP_011984275.1 or WP_012096268.1 or WP_012096303.1 | -
Cytidine hydrolase | Cytidine + H2O => Cytosine + D-Ribose | cytosol | 3.2.2.8 | WP_012094327.1 or WP_041809774.1 | -
Ribokinase | ATP + D-Ribose => ADP + H+ + Alpha-D-Ribose 5-phosphate | cytosol | 2.7.1.15 | WP_011983665.1 | -
Phosphopentomutase | Alpha-D-Ribose 1-phosphate <=> Alpha-D-Ribose 5-phosphate | cytosol | 5.4.2, 5.4.2.2, 5.4.2.7 | WP_041809978.1 | -
Ribose 5-phosphate phosphatase | H2O + Alpha-D-Ribose 5-phosphate => Phosphate + D-Ribose | cytosol | - | WP_012096360.1 or WP_087094353.1 | -
Deoxyribokinase | ATP + Deoxyribose => 2-Deoxy-D-ribose 5-phosphate + ADP + H+ | cytosol | 2.7.1.15 | WP_011983665.1 | -
Deoxyribose-phosphate aldolase | 2-Deoxy-D-ribose 5-phosphate => Acetaldehyde + Glyceraldehyde 3-phosphate | cytosol | 4.1.2.4 | WP_012093960.1 | -
Aldehyde dehydrogenase (acetaldehyde, NAD) | Acetaldehyde + H2O + NAD+ => Acetate + 2 H+ + NADH | cytosol | 1.2.1.5 | WP_011983786.1 or WP_011984085.1 or WP_012093970.1 or WP_012094672.1 | -
Tagatose-bisphosphate aldolase | D-Tagatose 1,6-biphosphate <=> Dihydroxyacetone phosphate + Glyceraldehyde 3-phosphate | cytosol | 4.1.2.40 | - | -
Alkaline phosphatase | Dihydroxyacetone phosphate + H2O => Dihydroxyacetone + Phosphate | cytosol | 3.1.3.2 | WP_012095532.1 | -
Phosphopentomutase 2 (deoxyribose) | 2-Deoxy-D-ribose 1-phosphate <=> 2-Deoxy-D-ribose 5-phosphate | cytosol | 5.4.2.7 | WP_041809978.1 | -
Fatty acid oxidation (Butanoyl-CoA ) | Butanoyl-CoA + FAD + H2O + NAD+ => Acetoacetyl-CoA + FADH2 + H+ + NADH | cytosol | - | - | -
Fructose-1-phosphate kinase | ATP + D-Fructose 1-phosphate => ADP + D-Fructose 1,6-bisphosphate + H+ | cytosol | 2.7.1.56 | WP_012094830.1 | -
A-galactosidase (melibiose) | H2O + Melibiose => D-Galactose + D-Glucose | cytosol | 3.2.1.22 | WP_012095174.1 | -
Galactokinase | ATP + D-Galactose <=> ADP + Alpha-D-Galactose 1-phosphate + H+ | cytosol | 2.7.1.6 | WP_011983814.1 | -
UDPglucose--hexose-1-phosphate uridylyltransferase | Alpha-D-Galactose 1-phosphate + UDPglucose <=> D-Glucose 1-phosphate + UDPgalactose | cytosol | 2.7.7.12 | - | -
UDPglucose 4-epimerase | UDPglucose <=> UDPgalactose | cytosol | 5.1.3.2 | WP_011983542.1 or WP_011983640.1 or WP_012096410.1 | -
Galactitol-1-phosphate dehydrogenase | Galactitol 1-phosphate + NAD+ <=> H+ + NADH + D-Tagatose 6-phosphate | cytosol | 1.1.1.251, 1.1.1. | - | -
Phosphofructokinase | ATP + D-Tagatose 6-phosphate => ADP + H+ + D-Tagatose 1,6-biphosphate | cytosol | 2.7.1.56 | WP_012095743.1 | -
Hydroxypyruvate isomerase | Hydroxypyruvate <=> 2-Hydroxy-3-oxopropanoate | cytosol | 5.3.1.22 | - | -
Tartronate semialdehyde reductase | 2-Hydroxy-3-oxopropanoate + H+ + NADH <=> (R)-Glycerate + NAD+ | cytosol | 1.1.1.60 | WP_012094219.1 | -
Hydroxypyruvate reductase (NADH) | H+ + Hydroxypyruvate + NADH => (R)-Glycerate + NAD+ | cytosol | 1.1.1.81 | WP_011984215.1 or WP_012095969.1 | -
Hydroxypyruvate reductase (NADPH) | H+ + Hydroxypyruvate + NADPH => (R)-Glycerate + NADP+ | cytosol | 1.1.1.81 | WP_012095969.1 | -
Lactaldehyde dehydrogenase | H2O + L-Lactaldehyde + NAD+ => 2 H+ + L-Lactate + NADH | cytosol | 1.2.1.22 | WP_012094672.1 | -
Malate decarboxylating oxidoreductase (decarboxylating) | D-Malate + NAD+ => CO2 + NADH + Pyruvate | cytosol | 1.1.1.83 | WP_011983859.1 | -
Maltodextrin glucosidase (maltoheptaose) | H2O + Maltoheptaose => D-Glucose + Maltohexaose | cytosol | 3.2.1.20 | WP_012095174.1 or WP_012095175.1 | -
Maltodextrin glucosidase (maltohexaose) | H2O + Maltohexaose => D-Glucose + Maltopentaose | cytosol | 3.2.1.20 | WP_012095174.1 or WP_012095175.1 | -
Maltodextrin glucosidase (maltopentaose) | H2O + Maltopentaose => D-Glucose + Maltotetraose | cytosol | 3.2.1.74 | WP_012095174.1 or WP_012095175.1 | -
Maltodextrin glucosidase (maltotetraose) | H2O + Maltotetraose => D-Glucose + Maltotriose | cytosol | - | WP_012095174.1 or WP_012095175.1 | -
Maltodextrin glucosidase (maltotriose) | H2O + Maltotriose => D-Glucose + Maltose | cytosol | 3.2.1.20 | WP_012095174.1 or WP_012095175.1 | -
Methylmalonyl-CoA decarboxylase | H+ + (S)-Methylmalonyl-CoA => CO2 + Propanoyl-CoA | cytosol | 4.1.1.9 | - | -
2-methylcitrate synthase | H2O + Oxaloacetate + Propanoyl-CoA => 2-Methylcitrate + CoA + H+ | cytosol | 2.3.3.5 | WP_012094215.1 | -
Pyruvate synthase | 2-Oxobutanoate + CoA + Ferredoxin (oxidized form 4:2) <=> CO2 + H+ + Propanoyl-CoA + Ferredoxin (reduced form 4:2) | cytosol | - | - | -
4-methyl-2-oxopentaoate dehydrogenase (ferredoxin) | 4-Methyl-2-oxopentanoate + CoA + Ferredoxin (oxidized form 4:2) <=> CO2 + H+ + Isovaleryl-CoA + Ferredoxin (reduced form 4:2) | cytosol | - | - | -
3-methyl-2-oxobutanoate dehydrogenase (ferredoxin) | 3-Methyl-2-oxobutanoate + CoA + Ferredoxin (oxidized form 4:2) <=> CO2 + H+ + Isobutyryl-CoA + Ferredoxin (reduced form 4:2) | cytosol | - | - | -
3-methyl-2-oxopentanoate dehydrogenase (ferredoxin) | (S)-3-Methyl-2-oxopentanoate + CoA + Ferredoxin (oxidized form 4:2) <=> CO2 + H+ + 2-Methylbutanoyl-CoA + Ferredoxin (reduced form 4:2) | cytosol | - | - | -
Phosphate acetyltransferase | Phosphate + Propanoyl-CoA => CoA + Propanoyl phosphate | cytosol | 2.3.1.8 | WP_012096351.1 | -
Propionate kinase | ADP + Propanoyl phosphate <=> ATP + Propionate (n-C3:0) | cytosol | 2.7.2.15 | WP_012095768.1 | -
Acetate-CoA ligase (ADP-forming) | ATP + CoA + Propionate (n-C3:0) => ADP + Phosphate + Propanoyl-CoA | cytosol | 6.2.1.13 | WP_012094297.1 | -
Phosphoglycolate phosphatase | 2-Phosphoglycolate + H2O => Glycolate + Phosphate | cytosol | 3.1.3.18 | WP_011983423.1 or WP_012096158.1 | -
Phosphomannomutase | D-Mannose 1-phosphate <=> D-Mannose 6-phosphate | cytosol | 5.4.2.8 | WP_012095984.1 or WP_041810023.1 | -
Mannose 6-phosphate phosphatase | H2O + D-Mannose 6-phosphate => D-Mannose + Phosphate | cytosol | - | WP_012096011.1 or WP_012096360.1 or WP_087094353.1 | -
Hexokinase (D-mannose:ATP) | ATP + D-Mannose => ADP + H+ + D-Mannose 6-phosphate | cytosol | 2.7.1.7 | - | -
Sucrose hydrolyzing enzyme | H2O + Sucrose => D-Fructose + D-Glucose | cytosol | 3.2.1.48 | WP_012095175.1 | -
Uridine hydrolase | H2O + Uridine => D-Ribose + Uracil | cytosol | 3.2.2.3 | WP_012094327.1 or WP_041809774.1 | -
Glycerol-3-phosphatase | Glycerol 3-phosphate + H2O => Glycerol + Phosphate | cytosol | 3.1.3.21 | WP_012096360.1 or WP_087094353.1 | -
Glycerol kinase | ATP + Glycerol => ADP + Glycerol 3-phosphate + H+ | cytosol | 2.7.1.30 | WP_011983899.1 | -

Genes: WP_012095969.1, WP_012096199.1, WP_012094297.1, WP_011983773.1, WP_041810523.1, WP_011983786.1, WP_011984085.1, WP_012093970.1, WP_012094672.1, WP_012095532.1, WP_012096160.1, WP_012094856.1, WP_011983464.1, WP_011984275.1, WP_012096268.1, WP_012096303.1, WP_012094327.1, WP_041809774.1, WP_011983665.1, WP_012093960.1, WP_012096360.1, WP_087094353.1, WP_012094830.1, WP_012095210.1, WP_011983814.1, WP_012095174.1, WP_011983899.1, WP_012094147.1, WP_011984215.1, WP_041809664.1, WP_011983859.1, WP_011984248.1, WP_041810023.1, WP_012094217.1, WP_012094215.1, WP_012095175.1, WP_012096011.1, WP_012095743.1, WP_011983423.1, WP_012096158.1, WP_011983285.1, WP_012095984.1, WP_012095768.1, WP_041809978.1, WP_012096351.1, WP_081428428.1, WP_012094219.1, WP_011983542.1, WP_011983640.1, WP_012096410.1

Subsystem: Alternate Carbon Metabolism